Citric Acid Cycle in an organism or community that the file does not name
Subsystem of SRR9206203.asm1 (Gibbons-Lab/2021_microbiome_course_data), a genome-scale metabolic model of an organism or community that the file does not name. It holds 16 reactions and 21 genes.
The model file names no subsystems; reactions are grouped by the subsystem or pathway that their identifiers have in BiGG, VMH, KEGG or MetaCyc, so a group may be only a fragment of its pathway.

- CoA + S Succinyldihydrolipoamide -> Dihydrolipoamide + Succinyl-CoA in the cytosol. Oxoglutarate dehydrogenase (dihydrolipoamide S-succinyltransferase) (EC 2.3.1.61), encoded by k141_149_29.
- ATP + CoA + Succinate <-> ADP + Phosphate + Succinyl-CoA in the cytosol. Succinyl-CoA synthetase (ADP-forming) (EC 6.2.1.5), encoded by k141_441_34 or (k141_157_442 and k141_157_443).
- FADH2 + Fumarate -> FAD + Succinate in the cytosol. FRD (EC 1.3.5.1), encoded by k141_441_25.
- Fumarate + Menaquinol 8 -> Menaquinone 8 + Succinate in the cytosol. Fumarate reductase, encoded by k141_441_25.
- 2-Demethylmenaquinol 8 + Fumarate -> 2-Demethylmenaquinone 8 + Succinate in the cytosol. Fumarate reductase (EC 1.3.99.1), encoded by k141_441_25.
- Fumarate + H2O <-> L-Malate in the cytosol. Fumarase (EC 4.2.1.2), encoded by k141_152_5 or k141_239_8.
- L-Malate + NAD+ <-> H+ + NADH + Oxaloacetate in the cytosol. Malate dehydrogenase (EC 1.1.1.299, 1.1.1.37), encoded by k141_248_79.
- Acetyl-CoA + H2O + Oxaloacetate -> Citrate + CoA + H+ in the cytosol. Citrate synthase (EC 2.3.3.1, 2.3.3.16, 2.3.3.3), encoded by k141_413_236.
- Citrate <-> Isocitrate in the cytosol. Aconitate hydratase (EC 4.2.1.3), encoded by k141_413_238 or (k141_151_3 and k141_151_4).
- Cis-Aconitate + H2O <-> Isocitrate in the cytosol. Aconitase (half-reaction B, Isocitrate hydro-lyase) (EC 4.2.1.3), encoded by k141_413_238.
- Isocitrate + NADP+ <-> 2-Oxoglutarate + CO2 + NADPH in the cytosol. Isocitrate dehydrogenase (NADP) (EC 1.1.1.42), encoded by k141_413_237.
- 2-Oxoglutarate + CoA + NAD+ -> CO2 + NADH + Succinyl-CoA in the cytosol. 2-Oxogluterate dehydrogenase (EC 1.2.1.52, 1.2.4.2, 1.8.1.4, 2.3.1.61), encoded by k141_373_31 or k141_441_27 or (k141_149_27 and k141_149_29) or (k141_149_29 and k141_441_27).
- 2-Oxoglutarate + CoA + 2 Oxidized ferredoxin -> CO2 + 2 Reduced ferredoxin + H+ + Succinyl-CoA in the cytosol. MNXR84838, encoded by k141_511_78 and k141_511_79.
- 2-Oxoglutarate + H+ -> CO2 + Succinic semialdehyde in the cytosol. 2 oxoglutarate decarboxylase (EC 4.1.1.71), encoded by k141_151_42 or k141_431_21.
- Citrate <-> Cis-Aconitate + H2O in the cytosol. Aconitase (half-reaction A, Citrate hydro-lyase) (EC 4.2.1.3), encoded by k141_413_238.
- FADH2 + Fumarate -> FAD + Succinate in the cytosol. Succinate dehydrogenase (EC 1.3.5.1), encoded by k141_169_95 or k141_441_25.

Genes: k141_413_238, k141_151_3, k141_151_4, k141_373_31, k141_441_27, k141_149_27, k141_149_29, k141_413_236, k141_441_25, k141_152_5, k141_239_8, k141_413_237, k141_511_78, k141_511_79, k141_248_79, k141_151_42, k141_431_21, k141_169_95, k141_441_34, k141_157_442, k141_157_443